Model Exported from COBRA Toolbox (hongzhonglu/yeast_GEM_multi_omics_analysis): genome-scale metabolic model of Saccharomyces cerevisiae S288C
File BY4741_Unstressed_1784042189_BY5.xml in the GitHub repository hongzhonglu/yeast_GEM_multi_omics_analysis.

The model has 2487 reactions, 2212 metabolites and 741 genes. Metabolites by compartment: cytoplasm 2212.

Subsystems (reactions, genes):
- Exchange reaction: 273, 0
- Transport [c, e]: 210, 84
- SLIME reaction: 188, 0
- Glycerophospholipid metabolism: 159, 26
- Transport [c, m]: 105, 25
- Sphingoglycolipid metabolism: 84, 3
- Glycerolipid metabolism: 79, 18
- Transport [erm, lp]: 78, 0
- Purine metabolism: 72, 42
- Transport [c, erm]: 72, 3
- Inositol phosphate metabolism: 64, 11
- Pyrimidine metabolism: 51, 30
- Transport [c, n]: 49, 0
- Transport [ce, erm]: 44, 0
- Transport [er, g]: 40, 0
- Transport [erm, vm]: 40, 0
- Transport [c, lp]: 34, 0
- Transport [c, ce]: 33, 7
- Steroid biosynthesis: 32, 17
- Transport [erm, mm]: 30, 0
- Transport [c, v]: 28, 6
- Transport [c, er]: 28, 4
- Transport [c, p]: 27, 2
- Glycine, serine and threonine metabolism: 26, 21
- Glycolysis / gluconeogenesis: 25, 42
- Transport [erm, gm]: 24, 0
- tRNA metabolism: 23, 24
- Arginine and proline metabolism: 21, 11
- Cysteine and methionine metabolism: 20, 22
- Terpenoid backbone biosynthesis: 20, 10
- Valine, leucine and isoleucine metabolism: 19, 10
- Phenylalanine, tyrosine and tryptophan biosynthesis: 18, 13
- Fatty acid biosynthesis: 18, 10
- Biosynthesis of unsaturated fatty acids: 18, 6
- Fatty acid ester pathway: 17, 18
- Citrate cycle (TCA cycle): 15, 20
- Transport [c, g]: 15, 3
- Pentose phosphate pathway: 14, 20
- Transport [c, vm]: 14, 1
- Transport [c, mm]: 14, 0
- Alanine, aspartate and glutamate metabolism: 13, 14
- Porphyrin and chlorophyll metabolism: 13, 20
- Riboflavin metabolism: 12, 13
- Sulfur metabolism: 12, 11
- Pyruvate metabolism: 12, 16
- Nicotinate and nicotinamide metabolism: 12, 15
- Histidine metabolism: 11, 8
- N-glycan biosynthesis: 11, 19
- Oxidative phosphorylation: 11, 54
- Tryptophan metabolism: 10, 11
- One carbon pool by folate: 10, 5
- Dipeptidases: 10, 2
- Pantothenate and coa biosynthesis: 9, 10
- Folate biosynthesis: 9, 7
- Tyrosine metabolism: 9, 7
- Thiamine metabolism: 9, 6
- Growth: 9, 0
- Lysine metabolism: 8, 13
- Complex alcohol metabolism: 8, 9
- Transport [erm, n]: 8, 0
- Transport [vm, gm]: 8, 0
- Transport [vm, ce]: 8, 0
- Starch and sucrose metabolism: 7, 19
- Arginine biosynthesis: 7, 6
- Fructose and mannose metabolism: 7, 7
- Sphingolipid metabolism: 6, 6
- Vitamin b6 metabolism: 6, 2
- Glyoxylate and dicarboxylate metabolism: 6, 2
- Glutathione metabolism: 6, 8
- Nitrogen metabolism: 6, 2
- Transport [c, gm]: 6, 0
- Alternate carbon metabolism: 6, 3
- Galactose metabolism: 5, 2
- Transport [erm, er]: 5, 1
- Transport [m, mm]: 5, 3
- Transport [p, m]: 5, 0
- Butanoate metabolism: 4, 5
- Ubiquinone and other terpenoid-quinone biosynthesis: 4, 2
- Beta-alanine metabolism: 4, 3
- Amino sugar and nucleotide sugar metabolism: 4, 4
- Phenylalanine metabolism: 3, 5
- Pentose and glucuronate interconversions: 3, 0
- Transport[c, e]: 3, 1
- Fatty acid degradation: 2, 1
- Propanoate metabolism: 2, 1
- C5-branched dibasic acid metabolism: 2, 0
- Superoxide metabolism: 2, 2
- Taurine and hypotaurine metabolism: 2, 0
- Biotin metabolism: 1, 0
- Glycosylphosphatidylinositol (gpi)-anchor biosynthesis: 1, 2
- Transport [e, ce]: 1, 2
- Transport [m, v]: 1, 2
- Threonylcarbamoyladenosine metabolism: 1, 1
- Cellular response to anaerobic conditions: 1, 1

Biomass reaction biomass pseudoreaction: 55.3 ATP + 55.3 H2O + lipid + protein + carbohydrate + RNA + DNA + cofactor + ion => 55.3 ADP + biomass + 55.3 H+ + 55.3 phosphate